Ubiquinone and other terpenoid-quinone biosynthesis in Arabidopsis thaliana
Subsystem of Model Exported from COBRA Toolbox (emilpaulitz/PCM), a genome-scale metabolic model of Arabidopsis thaliana. It holds 18 reactions and 14 genes.

reaction | equation | compartment | EC | gene rule | PMID
R07500: phytyl-diphosphate:homogentisate phytyltransferase (decarboxylating) | [PR010401] Phytyl_diphosphate + Homogentisate => CO2, carbon dioxide + Diphosphate, Pyrophosphate + 2-Methyl-6-phytylquinol | chloroplast | 2.5.1.115 | HPT1 | -
R07501: S-adenosyl-L-methionine:2-methyl-6-phytyl-1,4-benzoquinol C3-methyltransferase | S-Adenosylmethionine + 2-Methyl-6-phytylquinol <=> Adenosylhomocysteine + H+, proton + 2,3-Dimethyl-5-phytylquinol | chloroplast | 2.1.1.295 | APG1 | -
R04994: S-adenosyl-L-methionine:2-phytyl-1,4-naphthoquinol C-methyltransferase | S-Adenosylmethionine + Demethylphylloquinol <=> Adenosylhomocysteine + H+, proton + Phylloquinol | chloroplast | 2.1.1.329 | MENG | -
R01717: chorismate hydroxymutase | 2 H+, proton + Chorismate <=> Isochorismate | chloroplast | 5.4.4.2 | ICS2 or EDS16 | -
R08165: 2-succinyl-5-enolpyruvyl-6-hydroxy-3-cyclohexene-1-carboxylate synthase | alpha-Ketoglutarate, 2-Oxoglutarate + 2 H+, proton + Isochorismate => CO2, carbon dioxide + 2-Succinyl-5-enolpyruvyl-6-hydroxy-3-cyclohexene-1-carboxylate | chloroplast | 2.2.1.9 | At1g68890/At1g68900 | -
R08166: 2-succinyl-6-hydroxy-2,4-cyclohexadiene-1-carboxylate synthase | 2-Succinyl-5-enolpyruvyl-6-hydroxy-3-cyclohexene-1-carboxylate => Pyruvate + H+, proton + (1R,6R)-6-Hydroxy-2-succinylcyclohexa-2,4-diene-1-carboxylate | chloroplast | 4.2.99.20 | At1g68890/At1g68900 | -
R04030: O-succinylbenzoate:CoA ligase (AMP-forming) | Adenosine 5-triphosphate + CoA + 3 H+, proton + 2-Succinylbenzoate => Diphosphate, Pyrophosphate + Adenosine 5-monophosphate + 2-Succinylbenzoyl-CoA | chloroplast | 6.2.1.26 | AAE14 | -
R07263: 4-(2-carboxyphenyl)-4-oxobutanoyl-CoA dehydratase (cyclizing) | 2-Succinylbenzoyl-CoA => H2O, water + 1,4-Dihydroxy-2-naphthoyl-CoA | chloroplast | 4.1.3.36 | GRMZM2G060156_T01.CDS or GRMZM2G060156_T02.CDS | -
R11061: NADPH:demethylphylloquinone oxidoreductase | NADPH + H+, proton + 2-Phytyl-1,4-naphthoquinone <=> NADP+ + Demethylphylloquinol | chloroplast | 1.6.5.12 | NDC1 | -
R10710: S-adenosyl-L-methionine:6-geranylgeranyl-2-methylbenzene-1,4-diol C3-methyltransferase | S-Adenosylmethionine + 6-Geranylgeranyl-2-methylbenzene-1,4-diol <=> Adenosylhomocysteine + H+, proton + 6-Geranylgeranyl-2,3-dimethylbenzene-1,4-diol | chloroplast | 2.1.1.295 | APG1 | -
R03816: NADH:phylloquinone oxidoreductase | NADH + H+, proton + Phylloquinone => NAD+ + Phylloquinol | chloroplast | 1.6.5.2 | - | -
R04031: (1R,6R)-6-hydroxy-2-succinylcyclohexa-2,4-diene-1-carboxylate hydrolyase (2-succinylbenzoate-forming) | (1R,6R)-6-Hydroxy-2-succinylcyclohexa-2,4-diene-1-carboxylate => H2O, water + 2-Succinylbenzoate | chloroplast | 4.2.1.113 | At1g68890/At1g68900 | -
R07502: gamma-tocopherol lyase (decyclizing) | 2,3-Dimethyl-5-phytylquinol <=> gamma-Tocopherol | chloroplast | 5.5.1.24 | VTE1 | -
R07236: S-adenosyl-L-methionine:gamma-tocopherol 5-O-methyltransferase | S-Adenosylmethionine + gamma-Tocopherol => Adenosylhomocysteine + H+, proton + alpha-Tocopherol | chloroplast | 2.1.1.95 | G-TMT | -
R07503: delta-tocopherol lyase (decyclizing) | 2-Methyl-6-phytylquinol <=> delta-Tocopherol | chloroplast | 5.5.1.24 | VTE1 | -
R07504: S-adenosyl-L-methionine:delta-tocopherol 5-O-methyltransferase | S-Adenosylmethionine + delta-Tocopherol => Adenosylhomocysteine + H+, proton + beta-Tocopherol | chloroplast | 2.1.1.95 | G-TMT | -
R10708: geranylgeranyl-diphosphate:homogentisate geranylgeranyltransferase | Geranylgeranyl_diphosphate + Homogentisate => CO2, carbon dioxide + Diphosphate, Pyrophosphate + 6-Geranylgeranyl-2-methylbenzene-1,4-diol | chloroplast | 2.5.1.116 | Os06g0646900 | -
R12255: phytyl-diphosphate:2-carboxy-1,4-naphthoquinone phytyltransferase | [PR010401] Phytyl_diphosphate + 2-Carboxy-1,4-naphthoquinone => CO2, carbon dioxide + Diphosphate, Pyrophosphate + 2-Phytyl-1,4-naphthoquinone | chloroplast | 2.5.1.130 | ABC4 | -

Genes: G-TMT, HPT1, APG1, VTE1, MENG, ICS2, EDS16, At1g68890/At1g68900, AAE14, Os06g0646900, NDC1, ABC4, GRMZM2G060156_T01.CDS, GRMZM2G060156_T02.CDS